iBWG_1329 (pascalaldo/bigg_models_data): tRNA charging
Organism: an organism or community that the file does not name
22 reactions and 23 genes.
The model file names no subsystems; reactions are grouped by the subsystem or pathway that their identifiers have in BiGG, VMH, KEGG or MetaCyc, so a group may be only a fragment of its pathway.

1. Alanyl-tRNA synthetase, EC 6.1.1.7
   L-Alanine + ATP + tRNA(Ala) -> L-Alanyl-tRNA(Ala) + AMP + Diphosphate  (cytosol)
   Genes: BWG_2433

2. Arginyl-tRNA synthetase, EC 6.1.1.19
   L-Arginine + ATP + tRNA(Arg) -> AMP + L-Arginyl-tRNA(Arg) + Diphosphate  (cytosol)
   Genes: BWG_1690

3. Asparaginyl-tRNA synthetase, EC 6.1.1.22
   L-Asparagine + ATP + tRNA(Asn) -> AMP + L-Asparaginyl-tRNA(Asn) + Diphosphate  (cytosol)
   Genes: BWG_0782

4. Aspartyl-tRNA synthetase, EC 6.1.1.12, 6.1.1.23
   L-Aspartate + ATP + tRNA(Asp) -> AMP + L-Aspartyl-tRNA(Asp) + Diphosphate  (cytosol)
   Genes: BWG_1680

5. Cysteinyl-tRNA synthetase, EC 6.1.1.15, 6.1.1.16
   ATP + L-Cysteine + tRNA(Cys) -> AMP + L-Cysteinyl-tRNA(Cys) + Diphosphate  (cytosol)
   Genes: BWG_0401

6. Glutaminyl-tRNA synthetase, EC 6.1.1.18
   ATP + L-Glutamine + tRNA(Gln) -> AMP + L-Glutaminyl-tRNA(Gln) + Diphosphate  (cytosol)
   Genes: BWG_0540

7. Glycyl-tRNA synthetase, EC 6.1.1.14
   ATP + Glycine + tRNA(Gly) -> AMP + Glycyl-tRNA(Gly) + Diphosphate  (cytosol)
   Genes: BWG_3248 and BWG_3249

8. Histidyl-tRNA synthetase, EC 6.1.1.21
   ATP + L-Histidine + tRNA(His) -> AMP + L-Histidyl-tRNA(His) + Diphosphate  (cytosol)
   Genes: BWG_2278

9. Isoleucyl-tRNA synthetase, EC 6.1.1.5
   ATP + L-Isoleucine + tRNA(Ile) -> AMP + L-Isoleucyl-tRNA(Ile) + Diphosphate  (cytosol)
   Genes: BWG_0024

10. Leucyl-tRNA synthetase, EC 6.1.1.4
   ATP + L-Leucine + tRNA(Leu) -> AMP + L-Leucyl-tRNA(Leu) + Diphosphate  (cytosol)
   Genes: BWG_0513

11. Lysyl-tRNA synthetase, EC 6.1.1.6
   ATP + L-Lysine + tRNA(Lys) -> AMP + L-Lysine-tRNA (Lys) + Diphosphate  (cytosol)
   Genes: BWG_2615

12. Methionyl-tRNA synthetase, EC 6.1.1.10
   ATP + L-Methionine + tRNA(Met) -> AMP + L-Methionyl-tRNA (Met) + Diphosphate  (cytosol)
   Genes: BWG_1900

13. Methionyl-tRNA formyltransferase, EC 2.1.2.9
   10-Formyltetrahydrofolate + L-Methionyl-tRNA (Met) -> N-Formylmethionyl-tRNA + H+ + 5,6,7,8-Tetrahydrofolate  (cytosol)
   Genes: BWG_2978

14. Phenylalanyl-tRNA synthetase, EC 6.1.1.20
   ATP + L-Phenylalanine + tRNA(Phe) -> AMP + L-Phenylalanyl-tRNA(Phe) + Diphosphate  (cytosol)
   Genes: BWG_1527 and BWG_1528

15. Prolyl-tRNA synthetase, EC 6.1.1.15
   ATP + L-Proline + tRNA(Pro) -> AMP + Diphosphate + L-Prolyl-tRNA(Pro)  (cytosol)
   Genes: BWG_0187

16. Seryl-tRNA synthetase, EC 6.1.1.11
   ATP + L-Serine + tRNA(Ser) -> AMP + Diphosphate + L-Seryl-tRNA(Ser)  (cytosol)
   Genes: BWG_0745

17. Seryl-tRNA synthetase (selenocystein), EC 6.1.1.11
   ATP + L-Serine + tRNA(SeCys) -> AMP + Diphosphate + L-Seryl-tRNA(Sec)  (cytosol)
   Genes: BWG_0745

18. selenocysteine synthase, EC 2.9.1.1
   Selenophosphate + L-Seryl-tRNA(Sec) -> H+ + Phosphate + L-Selenocysteinyl-tRNA(Sec)  (cytosol)
   Genes: BWG_3281

19. Threonyl-tRNA synthetase, EC 6.1.1.3
   ATP + L-Threonine + tRNA(Thr) -> AMP + Diphosphate + L-Threonyl-tRNA(Thr)  (cytosol)
   Genes: BWG_1533

20. Tryptophanyl-tRNA synthetase, EC 6.1.1.2
   ATP + tRNA(Trp) + L-Tryptophan -> AMP + Diphosphate + L-Tryptophanyl-tRNA(Trp)  (cytosol)
   Genes: BWG_3075

21. tyrosyl-tRNA synthetase, EC 6.1.1.1
   ATP + tRNA(Tyr) + L-Tyrosine -> AMP + Diphosphate + L-Tyrosyl-tRNA(Tyr)  (cytosol)
   Genes: BWG_1452

22. Valyl-tRNA synthetase, EC 6.1.1.9
   ATP + tRNA(Val) + L-Valine -> AMP + Diphosphate + L-Valyl-tRNA(Val)  (cytosol)
   Genes: BWG_3964